One subsystem of 1282.4634 (emmamglass/Bacterial_Pathogens_GENRE_Database), a genome-scale metabolic model of Staphylococcus epidermidis: 20 reactions and 8 genes.
The model file names no subsystems; reactions are grouped by the subsystem or pathway that their identifiers have in BiGG, VMH, KEGG or MetaCyc, so a group may be only a fragment of its pathway.
The model names genes by KEGG entries, such as abs:AZOBR_p1130155. These are probably homologs, not this organism's own genes.

reaction | equation | compartment | EC | gene rule | PMID
glutathione-S-transferase | 2,3-Epoxyaflatoxin B1 + GSH ⇌ Aflatoxin B1exo-8,9-epoxide-GSH | cytosol | 2.5.1.18 | abs:AZOBR_p1130155 or sar:SAR0971 | -
1,1-Dichloroethylene-Epoxide:Glutathione S-(Chloroepoxyethyl)Transferase [2-(S-Glutathionyl)Acetyl-Chloride-Forming] | 2,2-Dichlorooxirane + GSH ⇌ 2-(S-Glutathionyl)acetyl chloride + H+ + Cl- | cytosol | 2.5.1.18 | abs:AZOBR_p1130155 or sar:SAR0971 | -
Trichloroethene:Glutathione S-(1,2-Dichlorovinyl)Transferase | TCE + GSH ⇌ DCVG + H+ + Cl- | cytosol | 2.5.1.18 | abs:AZOBR_p1130155 or sar:SAR0971 | -
2-(S-Glutathionyl)Acetyl-Chloride:Glutathione 2-(S-Glutathionyl)Acetyltransferase | GSH + 2-(S-Glutathionyl)acetyl chloride ⇌ 2-(S-Glutathionyl)acetyl glutathione + H+ + Cl- | cytosol | 2.5.1.18 | abs:AZOBR_p1130155 or sar:SAR0971 | -
Chloroacetyl-Chloride:Glutathione S-Chloroacetyltransferase | Chloroacetyl chloride + GSH ⇌ S-(2-Chloroacetyl)glutathione + H+ + Cl- | cytosol | 2.5.1.18 | abs:AZOBR_p1130155 or sar:SAR0971 | -
1-Nitro-5-Hydroxy-6-Glutathionyl-5,6-Dihydronaphthalene Glutathione-Lyase (Epoxide-Forming) | 1-Nitronaphthalene-5,6-oxide + GSH ⇌ 1-Nitro-5-hydroxy-6-glutathionyl-5,6-dihydronaphthalene | cytosol | 2.5.1.18 | abs:AZOBR_p1130155 or sar:SAR0971 | -
1-Nitro-7-Hydroxy-8-Glutathionyl-7,8-Dihydronaphthalene Glutathione-Lyase (Epoxide-Forming) | 1-Nitronaphthalene-7,8-oxide + GSH ⇌ 1-Nitro-7-hydroxy-8-glutathionyl-7,8-dihydronaphthalene | cytosol | 2.5.1.18 | abs:AZOBR_p1130155 or sar:SAR0971 | -
2,3-Dihydro-2-S-Glutathionyl-3-Hydroxy Bromobenzene Glutathione-Lyase (Epoxide-Forming) | Bromobenzene-2,3-oxide + GSH ⇌ 2,3-Dihydro-2-S-glutathionyl-3-hydroxy bromobenzene | cytosol | 2.5.1.18 | abs:AZOBR_p1130155 or sar:SAR0971 | -
7,8-dihydro-7-hydroxy-8-S-glutathionyl-benzo[a]pyrene hydrolase | Benzo[a]pyrene-cis-7,8-dihydrodiol + GSH ⇌ 7,8-Dihydro-7-hydroxy-8-S-glutathionyl-benzo[a]pyrene + H2O | cytosol | 2.5.1.18 | abs:AZOBR_p1130155 or sar:SAR0971 | -
(1S)-Hydroxy-(2S)-Glutathionyl-1,2-Dihydronaphthalene Glutathione-Lyase (Epoxide-Forming) | (1S,2R)-Naphthalene epoxide + GSH ⇌ (1S)-Hydroxy-(2S)-glutathionyl-1,2-dihydronaphthalene | cytosol | 2.5.1.18 | abs:AZOBR_p1130155 or sar:SAR0971 | -
S-(2,2-Dichloro-1-Hydroxy)Ethyl-Glutathione 2,2-Dichloroacetaldehyde-Lyase (Glutathione-Forming) | 2,2-Dichloroacetaldehyde + GSH ⇌ S-(2,2-Dichloro-1-hydroxy)ethyl glutathione | cytosol | 2.5.1.18 | abs:AZOBR_p1130155 or sar:SAR0971 | -
4,5-Dihydro-4-Hydroxy-5-S-Glutathionyl-Benzo[A]Pyrene Glutathione-Lyase (Epoxide-Forming) | Benzo[a]pyrene-4,5-oxide + GSH ⇌ 4,5-Dihydro-4-hydroxy-5-S-glutathionyl-benzo[a]pyrene | cytosol | 2.5.1.18 | abs:AZOBR_p1130155 or sar:SAR0971 | -
2-Bromoacetaldehyde:Glutathione S-(Formylmethyl)Transferase | 2-Bromoacetaldehyde + GSH ⇌ HBr + S-(Formylmethyl)glutathione + H+ | cytosol | 2.5.1.18 | abs:AZOBR_p1130155 or sar:SAR0971 | -
1,2-Dibromoethane:Glutathione Ethylenetransferase | 1,2-Dibromoethane + GSH ⇌ Glutathione episulfonium ion + H+ + 2 HBr | cytosol | 2.5.1.18 | abs:AZOBR_p1130155 or sar:SAR0971 | -
(1R)-Glutathionyl-(2R)-Hydroxy-1,2-Dihydronaphthalene Glutathione-Lyase (Epoxide-Forming) | GSH + (1S,2R)-Naphthalene epoxide ⇌ (1R)-Glutathionyl-(2R)-hydroxy-1,2-dihydronaphthalene | cytosol | 2.5.1.18 | abs:AZOBR_p1130155 or sar:SAR0971 | -
3,4-Dihydro-3-Hydroxy-4-S-Glutathionyl Bromobenzene Glutathione-Lyase (Epoxide-Forming) | Bromobenzene-3,4-oxide + GSH ⇌ 3,4-Dihydro-3-hydroxy-4-S-glutathionyl bromobenzene | cytosol | 2.5.1.18 | abs:AZOBR_p1130155 or sar:SAR0971 | -
1-Nitro-5-Glutathionyl-6-Hydroxy-5,6-Dihydronaphthalene Glutathione-Lyase (Epoxide-Forming) | GSH + 1-Nitronaphthalene-5,6-oxide ⇌ 1-Nitro-5-glutathionyl-6-hydroxy-5,6-dihydronaphthalene | cytosol | 2.5.1.18 | abs:AZOBR_p1130155 or sar:SAR0971 | -
(1R)-Hydroxy-(2R)-Glutathionyl-1,2-Dihydronaphthalene Glutathione-Lyase (Epoxide-Forming) | (1R,2S)-Naphthalene epoxide + GSH ⇌ (1R)-Hydroxy-(2R)-glutathionyl-1,2-dihydronaphthalene | cytosol | 2.5.1.18 | abs:AZOBR_p1130155 or sar:SAR0971 | -
1-Nitro-7-Glutathionyl-8-Hydroxy-7,8-Dihydronaphthalene Glutathione-Lyase (Epoxide-Forming) | GSH + 1-Nitronaphthalene-7,8-oxide ⇌ 1-Nitro-7-glutathionyl-8-hydroxy-7,8-dihydronaphthalene | cytosol | 2.5.1.18 | abs:AZOBR_p1130155 or sar:SAR0971 | -
Trichloroethanol:NAD+ oxidoreductase | Chloral hydrate + NADH + H+ ⇌ Trichloroethanol + H2O + NAD | cytosol | 1.1.1.1 | efq:DR75_2149 or reh:H16_B1699 or ser:SERP1962 or ser:SERP2469 or std:SPPN_10495 or sep:SE0375 | -

Subsystem: Metabolism of xenobiotics by cytochrome P450